Pyrimidine metabolism in Lactiplantibacillus plantarum
Subsystem of Lactobacillus plantarum strain P42 (Tjmoutinho/Lactobacillus), a genome-scale metabolic model of Lactiplantibacillus plantarum. It holds 42 reactions and 43 genes.
The model file names no subsystems; reactions are grouped by the subsystem or pathway that their identifiers have in BiGG, VMH, KEGG or MetaCyc, so a group may be only a fragment of its pathway.

1. ATP:CMP phosphotransferase, EC 2.7.4.14, 2.7.4.25
   ATP + CMP + H+ <-> ADP + CDP  (cytosol)
   Genes: 1590_._329_._peg_._2510

2. 2'-Deoxycytidine diphosphate:oxidized-thioredoxin 2'-oxidoreductase, EC 1.17.4.1
   CDP + trdrd -> H2O + dCDP + trdox  (cytosol)
   Genes: (1590_._329_._peg_._2057 or 1590_._329_._peg_._3084) and (1590_._329_._peg_._2459 or 1590_._329_._peg_._3081 or 1590_._329_._peg_._3082) and (1590_._329_._peg_._2460 or 1590_._329_._peg_._3083)

3. ATP:dCDP phosphotransferase, EC 2.7.4.6
   ATP + dCDP <-> ADP + dCTP  (cytosol)
   Genes: 1590_._329_._peg_._2290

4. ATP:dCMP phosphotransferase, EC 2.7.4.14, 2.7.4.25
   ATP + H+ + dCMP <-> ADP + dCDP  (cytosol)
   Genes: 1590_._329_._peg_._2510

5. NADPH:oxidized-thioredoxin oxidoreductase, EC 1.6.4.5, 1.8.1.9
   NADPH + H+ + trdox <-> NADP + trdrd  (cytosol)
   Genes: 1590_._329_._peg_._1511 or 1590_._329_._peg_._1993

6. 2'-Deoxyuridine 5'-triphosphate:oxydized-thioredoxin 2'-oxidoreductase, EC 1.17.4.2
   CTP + trdrd -> H2O + dCTP + trdox  (cytosol)
   Genes: 1590_._329_._peg_._2633

7. 2'-Deoxyuridine 5'-triphosphate:oxydized-thioredoxin 2'-oxidoreductase, EC 1.17.4.2
   UTP + trdrd -> H2O + dUTP + trdox  (cytosol)
   Genes: 1590_._329_._peg_._2633

8. ATP:dUDP phosphotransferase, EC 2.7.4.6
   ATP + dUDP <-> ADP + dUTP  (cytosol)
   Genes: 1590_._329_._peg_._2290

9. dUTP nucleotidohydrolase, EC 3.6.1.19, 3.6.1.23
   H2O + dUTP -> PPi + 2 H+ + dUMP  (cytosol)
   Genes: 1590_._329_._peg_._2437 or 1590_._329_._peg_._62

10. ATP:deoxyuridine 5'-phosphotransferase, EC 2.7.1.21
   ATP + Deoxyuridine <-> ADP + H+ + dUMP  (cytosol)
   Genes: 1590_._329_._peg_._1949

11. ATP:dUMP phosphotransferase, EC 2.7.4.4, 2.7.4.9
   ATP + H+ + dUMP <-> ADP + dUDP  (cytosol)
   Genes: 1590_._329_._peg_._599

12. 5,10-Methylenetetrahydrofolate:dUMP C-methyltransferase, EC 2.1.1.45
   5-10-Methylenetetrahydrofolate + dUMP -> dTMP + Dihydrofolate  (cytosol)
   Genes: 1590_._329_._peg_._2499

13. ATP:thymidine 5'-phosphotransferase, EC 2.7.1.21
   ATP + Thymidine <-> ADP + H+ + dTMP  (cytosol)
   Genes: 1590_._329_._peg_._1949

14. ATP:dTMP phosphotransferase, EC 2.7.4.12, 2.7.4.13, 2.7.4.9
   ATP + H+ + dTMP <-> ADP + dTDP  (cytosol)
   Genes: 1590_._329_._peg_._2468

15. ATP:dTDP phosphotransferase, EC 2.7.4.6
   ATP + dTDP <-> ADP + TTP  (cytosol)
   Genes: 1590_._329_._peg_._2290

16. 2'-Deoxyuridine 5'-diphosphate:oxidized-thioredoxin 2'-oxidoreductase, EC 1.17.4.1
   UDP + trdrd -> H2O + dUDP + trdox  (cytosol)
   Genes: (1590_._329_._peg_._2057 or 1590_._329_._peg_._3084) and (1590_._329_._peg_._2459 or 1590_._329_._peg_._3081 or 1590_._329_._peg_._3082) and (1590_._329_._peg_._2460 or 1590_._329_._peg_._3083)

17. ATP:CDP phosphotransferase, EC 2.7.4.6
   ATP + CDP <-> ADP + CTP  (cytosol)
   Genes: 1590_._329_._peg_._2290

18. UTP:ammonia ligase(ADP-forming), EC 6.3.4.2
   ATP + NH3 + UTP <-> ADP + Phosphate + CTP + 2 H+  (cytosol)
   Genes: 1590_._329_._peg_._1811 or 1590_._329_._peg_._1524

19. dCMP aminohydrolase, EC 3.5.4.12
   H2O + H+ + dCMP -> NH3 + dUMP  (cytosol)
   Genes: 1590_._329_._peg_._1026

20. Orotidine-5'-phosphate:diphosphate phospho-alpha-D-ribosyl-transferase, EC 2.4.2.10
   PRPP + Orotate -> PPi + H+ + Orotidylic acid  (cytosol)
   Genes: 1590_._329_._peg_._2076 or 1590_._329_._peg_._3033

21. orotidine-5'-phosphate carboxy-lyase (UMP-forming), EC 4.1.1.23
   H+ + Orotidylic acid -> CO2 + UMP  (cytosol)
   Genes: 1590_._329_._peg_._2077

22. GTP:uridine 5'-phosphotransferase, EC 2.7.1.48
   GTP + Uridine <-> GDP + H+ + UMP  (cytosol)
   Genes: 1590_._329_._peg_._551

23. ATP:UMP phosphotransferase, EC 2.7.4.14, 2.7.4.22, 2.7.4.4
   ATP + H+ + UMP <-> ADP + UDP  (cytosol)
   Genes: 1590_._329_._peg_._1341 or 1590_._329_._peg_._599

24. ATP:uridine 5'-phosphotransferase, EC 2.7.1.48
   ATP + Uridine <-> ADP + H+ + UMP  (cytosol)
   Genes: 1590_._329_._peg_._551

25. ITP:uridine 5'-phosphotransferase, EC 2.7.1.48
   ITP + Uridine <-> H+ + IDP + UMP  (cytosol)
   Genes: 1590_._329_._peg_._551

26. ITP:cytidine 5'-phosphotransferase, EC 2.7.1.48
   ITP + Cytidine <-> CMP + H+ + IDP  (cytosol)
   Genes: 1590_._329_._peg_._2510

27. (S)-Dihydroorotate amidohydrolase, EC 3.5.2.3
   H2O + S-Dihydroorotate <-> H+ + N-Carbamoyl-L-aspartate  (cytosol)
   Genes: 1590_._329_._peg_._2081

28. GTP:cytidine 5'-phosphotransferase, EC 2.7.1.-, 2.7.1.48
   GTP + Cytidine <-> GDP + CMP + H+  (cytosol)
   Genes: 1590_._329_._peg_._551

29. 2',3'-Cyclic CMP 3'-nucleotidohydrolase, EC 3.1.4.16
   H2O + 2',3'-Cyclic CMP -> H+ + 3'-CMP  (cytosol)
   Genes: 1590_._329_._peg_._56

30. 5,6-Dihydrouracil:NAD+ oxidoreductase, EC 1.3.1.1
   NAD + Hydrouracil <-> NADH + H+ + Uracil  (cytosol)
   Genes: 1590_._329_._peg_._887

31. uracil hydro-lyase (adding D-ribose 5-phosphate;pseudouridine-5'-phosphate-forming), EC 3.2.-.-, 4.2.1.70
   Uracil + ribose-5-phosphate -> H2O + Pseudouridine 5'-phosphate  (cytosol)
   Genes: 1590_._329_._peg_._2515 and 1590_._329_._peg_._2570 and 1590_._329_._peg_._746

32. UMP:diphosphate phospho-alpha-D-ribosyltransferase, EC 2.4.2.9
   Uracil + PRPP -> PPi + H+ + UMP  (cytosol)
   Genes: (1590_._329_._peg_._2083 or 1590_._329_._peg_._747) and 1590_._329_._peg_._1944

33. 2',3'-Cyclic UMP 3'-nucleotidohydrolase, EC 3.1.4.16
   H2O + 2',3'-Cyclic UMP -> H+ + 3'-UMP  (cytosol)
   Genes: 1590_._329_._peg_._56

34. hydrogen-carbonate:L-glutamine amido-ligase (ADP-forming, carbamate-phosphorylating), EC 6.3.5.5
   H2O + 2 ATP + L-Glutamine + H2CO3 -> 2 ADP + Phosphate + L-Glutamate + 2 H+ + Carbamoylphosphate  (cytosol)
   Genes: (1590_._329_._peg_._2079 or 1590_._329_._peg_._2797 or 1590_._329_._peg_._749) and (1590_._329_._peg_._2080 or 1590_._329_._peg_._2798 or 1590_._329_._peg_._748)

35. Carbamoyl-phosphate:L-aspartate carbamoyltransferase, EC 2.1.3.2
   L-Aspartate + Carbamoylphosphate -> Phosphate + H+ + N-Carbamoyl-L-aspartate  (cytosol)
   Genes: 1590_._329_._peg_._2082

36. ATP:cytidine 5'-phosphotransferase, EC 2.7.1.-, 2.7.1.213, 2.7.1.48
   ATP + Cytidine <-> ADP + CMP + H+  (cytosol)
   Genes: 1590_._329_._peg_._551

37. Deoxycytidine aminohydrolase, EC 3.5.4.14, 3.5.4.5
   H2O + H+ + Deoxycytidine -> NH3 + Deoxyuridine  (cytosol)
   Genes: 1590_._329_._peg_._587

38. Cytidine aminohydrolase, EC 3.5.4.5
   H2O + H+ + Cytidine -> NH3 + Uridine  (cytosol)
   Genes: 1590_._329_._peg_._587

39. 5,6-Dihydrothymine:NAD+ oxidoreductase, EC 1.3.1.1
   NAD + Dihydrothymine <-> NADH + H+ + Thymine  (cytosol)
   Genes: 1590_._329_._peg_._887

40. ATP:UDP phosphotransferase, EC 2.7.4.6
   ATP + UDP <-> ADP + UTP  (cytosol)
   Genes: 1590_._329_._peg_._2290

41. UTP:L-glutamine amido-ligase (ADP-forming), EC 6.3.4.2
   H2O + ATP + L-Glutamine + UTP -> ADP + Phosphate + L-Glutamate + CTP + 2 H+  (cytosol)
   Genes: 1590_._329_._peg_._1811 or 1590_._329_._peg_._1524

42. UTP:cytidine 5'-phosphotransferase, EC 2.7.1.48
   UTP + Cytidine <-> UDP + CMP + H+  (cytosol)
   Genes: 1590_._329_._peg_._551

Genes: 1590_._329_._peg_._2510, 1590_._329_._peg_._2290, 1590_._329_._peg_._2633, 1590_._329_._peg_._2077, 1590_._329_._peg_._1026, 1590_._329_._peg_._2076, 1590_._329_._peg_._3033, 1590_._329_._peg_._2081, 1590_._329_._peg_._551, 1590_._329_._peg_._56, 1590_._329_._peg_._1949, 1590_._329_._peg_._887, 1590_._329_._peg_._2515, 1590_._329_._peg_._2570, 1590_._329_._peg_._746, 1590_._329_._peg_._2083, 1590_._329_._peg_._747, 1590_._329_._peg_._1944, 1590_._329_._peg_._1811, 1590_._329_._peg_._1524, 1590_._329_._peg_._2082, 1590_._329_._peg_._2079, 1590_._329_._peg_._2797, 1590_._329_._peg_._749, 1590_._329_._peg_._2080, 1590_._329_._peg_._2798, 1590_._329_._peg_._748, 1590_._329_._peg_._599, 1590_._329_._peg_._587, 1590_._329_._peg_._2057, 1590_._329_._peg_._3084, 1590_._329_._peg_._2459, 1590_._329_._peg_._3081, 1590_._329_._peg_._3082, 1590_._329_._peg_._2460, 1590_._329_._peg_._3083, 1590_._329_._peg_._1341, 1590_._329_._peg_._2437, 1590_._329_._peg_._62, 1590_._329_._peg_._2468, 1590_._329_._peg_._1511, 1590_._329_._peg_._1993, 1590_._329_._peg_._2499